One subsystem of IJN1463EXP_duplicated (brsynth/damn_library), a genome-scale metabolic model of Pseudomonas putida KT2440: 22 reactions and 23 genes.
The model file names no subsystems; reactions are grouped by the subsystem or pathway that their identifiers have in BiGG, VMH, KEGG or MetaCyc, so a group may be only a fragment of its pathway.

1. Indole-3-glycerol-phosphate synthase, EC 4.1.1.48
   1-(2-Carboxyphenylamino)-1-deoxy-D-ribulose 5-phosphate + H+ -> C'-(3-Indolyl)-glycerol 3-phosphate + CO2 + H2O  (cytosol)
   Genes: trpC [PP_0422]

2. Tryptophan synthase (indoleglycerol phosphate), EC 4.1.2.8, 4.2.1.20
   C'-(3-Indolyl)-glycerol 3-phosphate -> Glyceraldehyde 3-phosphate + Indole  (cytosol)
   Genes: trpA [PP_0082] and trpB [PP_0083]

3. Tryptophan synthase (indole), EC 4.2.1.122, 4.2.1.20
   Indole + L-Serine -> H2O + L-Tryptophan  (cytosol)
   Genes: trpA [PP_0082] and trpB [PP_0083]

4. Anthranilate phosphoribosyltransferase, EC 2.4.2.18
   Anthranilate + 5-Phospho-alpha-D-ribose 1-diphosphate -> Diphosphate + N-(5-Phospho-D-ribosyl)anthranilate  (cytosol)
   Genes: trpD [PP_0421]

5. Anthranilate synthase, EC 4.1.3.27
   Chorismate + L-Glutamine -> Anthranilate + L-Glutamate + H+ + Pyruvate  (cytosol)
   Genes: trpE [PP_0417] and pabA [PP_0420]

6. Phenylalanine transaminase, EC 2.6.1.1, 2.6.1.5, 2.6.1.57
   L-Glutamate + Phenylpyruvate -> 2-Oxoglutarate + L-Phenylalanine  (cytosol)

7. Phenylalanine transaminase, EC 2.6.1.57, 2.6.1.5, 2.6.1.9, 2.6.1.1
   2-Oxoglutarate + L-Phenylalanine -> L-Glutamate + Phenylpyruvate  (cytosol)
   Genes: tyrB [PP_1972] or amaC [PP_3590]

8. Tyrosine transaminase, EC 2.6.1.1, 2.6.1.5, 2.6.1.57
   3-(4-Hydroxyphenyl)pyruvate + L-Glutamate -> 2-Oxoglutarate + L-Tyrosine  (cytosol)

9. Tyrosine transaminase, EC 2.6.1.57, 2.6.1.5, 2.6.1.9, 2.6.1.1
   2-Oxoglutarate + L-Tyrosine -> 3-(4-Hydroxyphenyl)pyruvate + L-Glutamate  (cytosol)
   Genes: tyrB [PP_1972] or amaC [PP_3590]

10. 3-dehydroquinate dehydratase, irreversible, EC 4.2.1.10
   3-Dehydroquinate -> 3-Dehydroshikimate + H2O  (cytosol)
   Genes: aroQ-I [PP_0560] or aroQ-III [PP_3003] or aroQ-II [PP_2407]

11. Shikimate dehydrogenase, EC 1.1.1.25, 1.1.1.282
   3-Dehydroshikimate + H+ + NADPH -> NADP+ + Shikimate  (cytosol)
   Genes: PP_3002 or aroE [PP_0074] or PP_2406 or PP_3768

12. Shikimate kinase, EC 2.7.1.71
   ATP + Shikimate -> ADP + H+ + Shikimate 5-phosphate  (cytosol)
   Genes: aroK [PP_5079]

13. 3-phosphoshikimate 1-carboxyvinyltransferase, EC 2.5.1.19
   Phosphoenolpyruvate + Shikimate 5-phosphate -> 5-O-(1-Carboxyvinyl)-3-phosphoshikimate + Phosphate  (cytosol)
   Genes: PP_1770

14. Chorismate synthase, EC 4.2.3.5
   5-O-(1-Carboxyvinyl)-3-phosphoshikimate -> Chorismate + Phosphate  (cytosol)
   Genes: aroC [PP_1830]

15. Chorismate mutase, EC 5.4.99.5
   Chorismate -> Prephenate  (cytosol)
   Genes: pheA [PP_1769]

16. Prephenate dehydrogenase, EC 1.3.1.12
   NAD+ + Prephenate -> 3-(4-Hydroxyphenyl)pyruvate + CO2 + NADH  (cytosol)
   Genes: PP_1770

17. Prephenate dehydratase, EC 4.2.1.91, 4.2.1.51
   H+ + Prephenate -> CO2 + H2O + Phenylpyruvate  (cytosol)
   Genes: pheA [PP_1769]

18. 3-phosphoshikimate 1-carboxyvinyltransferase, EC 2.5.1.19
   5-O-(1-Carboxyvinyl)-3-phosphoshikimate + Phosphate -> Phosphoenolpyruvate + Shikimate 5-phosphate  (cytosol)

19. 3-deoxy-D-arabino-heptulosonate 7-phosphate synthetase, EC 2.5.1.54
   D-Erythrose 4-phosphate + H2O + Phosphoenolpyruvate -> 2-Dehydro-3-deoxy-D-arabino-heptonate 7-phosphate + Phosphate  (cytosol)
   Genes: aroF-II [PP_3080] or aroF-I [PP_2324] or aroH [PP_1866]

20. 3-dehydroquinate synthase, EC 4.2.3.4
   2-Dehydro-3-deoxy-D-arabino-heptonate 7-phosphate -> 3-Dehydroquinate + Phosphate  (cytosol)
   Genes: aroB [PP_5078]

21. Shikimate dehydrogenase, EC 1.1.1.25, 1.1.1.282
   NADP+ + Shikimate -> 3-Dehydroshikimate + H+ + NADPH  (cytosol)

22. 3-dehydroquinate dehydratase, irreversible, EC 4.2.1.10
   3-Dehydroshikimate + H2O -> 3-Dehydroquinate  (cytosol)

Subsystem: Tyrosine, Tryptophan, and Phenylalanine Metabolism